Pathway: Pyrimidine metabolism - Francisella tularensis subsp. holarctica FSC200
KEGG pathway fti00240
Organism: Francisella tularensis subsp. holarctica FSC200 (Prokaryotes > Bacteria > other Gammaproteobacteria > Francisella)
Derived from the reference map by orthology, which does not show that the pathway is active here.
Class: Metabolism > Nucleotide metabolism

[Pyrimidine deoxyribonucleotide biosynthesis, UDP => dTTP (module M00938, complete in this genome)]
Step 1: UDP => dUDP. dUDP + Thioredoxin disulfide + H2O <=> Thioredoxin + UDP (R02018, EC 1.17.4.1). Catalysed by ribonucleoside-diphosphate reductase alpha chain: nrdA (FTS_0966); ribonucleoside-diphosphate reductase beta chain: FTS_0964.
Step 2: dUDP <=> dUTP. ATP + dUDP <=> ADP + dUTP (R02331, EC 2.7.4.6). Catalysed by nucleoside-diphosphate kinase: ndk (FTS_1283).
Step 3: dUTP => dUMP. dUTP + H2O <=> dUMP + Diphosphate (R02100, EC 3.6.1.23). Catalysed by dUTP diphosphatase: dut (FTS_0227).
Step 4: dUMP => dTMP. dUMP + 5,10-Methylenetetrahydrofolate <=> Dihydrofolate + dTMP (R02101, EC 2.1.1.45). Catalysed by thymidylate synthase: thyA (FTS_0715).
Step 5: dTMP => dTDP. ATP + dTMP <=> ADP + dTDP (R02094, EC 2.7.4.9). Catalysed by dTMP kinase: tmk (FTS_1619).
Step 6: dTDP <=> dTTP. ATP + dTDP <=> ADP + dTTP (R02093, EC 2.7.4.6). Catalysed by nucleoside-diphosphate kinase: ndk.

[Pyrimidine ribonucleotide biosynthesis, UMP => UDP/UTP,CDP/CTP (module M00052, complete in this genome)]
Step 1: UMP <=> UDP. ATP + UMP <=> ADP + UDP (R00158, EC 2.7.4.22). Catalysed by uridylate kinase: pyrH (FTS_0223).
Step 2: UDP <=> UTP. ATP + UDP <=> ADP + UTP (R00156, EC 2.7.4.6). Catalysed by nucleoside-diphosphate kinase: ndk.
Step 3: UTP => CTP. ATP + UTP + Ammonia <=> ADP + Orthophosphate + CTP (R00571, EC 6.3.4.2). Catalysed by CTP synthase: pyrG (FTS_1284). Alternatively: ATP + UTP + L-Glutamine + H2O <=> ADP + Orthophosphate + CTP + L-Glutamate (R00573, EC 6.3.4.2). Catalysed by CTP synthase: pyrG.
Step 4: CTP <=> CDP. ATP + CDP <=> ADP + CTP (R00570, EC 2.7.4.6). Catalysed by nucleoside-diphosphate kinase: ndk.

[Deoxyribonucleotide biosynthesis, ADP/GDP/CDP/UDP => dATP/dGTP/dCTP/dUTP (module M00053, complete in this genome)]
Step 1: ADP => dADP. dADP + Thioredoxin disulfide + H2O <=> Thioredoxin + ADP (R02017, EC 1.17.4.1). Catalysed by ribonucleoside-diphosphate reductase alpha chain: nrdA; ribonucleoside-diphosphate reductase beta chain: FTS_0964.
Step 2: dADP => dATP. ATP + dADP <=> ADP + dATP (R01137, EC 2.7.4.6). Catalysed by nucleoside-diphosphate kinase: ndk.
Step 3: New starting compound: GDP => dGDP. dGDP + Thioredoxin disulfide + H2O <=> GDP + Thioredoxin (R02019, EC 1.17.4.1). Catalysed by ribonucleoside-diphosphate reductase alpha chain: nrdA; ribonucleoside-diphosphate reductase beta chain: FTS_0964.
Step 4: dGDP => dGTP. ATP + dGDP <=> ADP + dGTP (R01857, EC 2.7.4.6). Catalysed by nucleoside-diphosphate kinase: ndk.
Step 5: New starting compound: CDP => dCDP. dCDP + Thioredoxin disulfide + H2O <=> Thioredoxin + CDP (R02024, EC 1.17.4.1). Catalysed by ribonucleoside-diphosphate reductase alpha chain: nrdA; ribonucleoside-diphosphate reductase beta chain: FTS_0964.
Step 6: dCDP <=> dCTP. ATP + dCDP <=> ADP + dCTP (R02326, EC 2.7.4.6). Catalysed by nucleoside-diphosphate kinase: ndk.
Step 7: New starting compound: UDP => dUDP. Reaction R02018 (nrdA, FTS_0964), as in step 1 of module M00938.
Step 8: dUDP <=> dUTP. Reaction R02331 (ndk), as in step 2 of module M00938.

[De novo pyrimidine biosynthesis, glutamine (+ PRPP) => UMP (module M00051, partly present)]
Step 1: L-Glutamine => Carbamoyl phosphate. 2 ATP + L-Glutamine + HCO3- + H2O <=> 2 ADP + Orthophosphate + L-Glutamate + Carbamoyl phosphate (R00575, EC 6.3.5.5). Catalysed by carbamoyl-phosphate synthase large subunit: carB (FTS_0027); carbamoyl-phosphate synthase small subunit: carA (FTS_0028).
Step 2: Carbamoyl phosphate => N-Carbamoyl-L-aspartate. Carbamoyl phosphate + L-Aspartate <=> Orthophosphate + N-Carbamoyl-L-aspartate (R01397, EC 2.1.3.2). Catalysed by aspartate carbamoyltransferase catalytic subunit: pyrB (FTS_0026).
Step 3: N-Carbamoyl-L-aspartate <=> (S)-Dihydroorotate. (S)-Dihydroorotate + H2O <=> N-Carbamoyl-L-aspartate (R01993, EC 3.5.2.3). Catalysed by dihydroorotase: pyrC (FTS_0031).
Step 4: (S)-Dihydroorotate <=> Orotate. (S)-Dihydroorotate + Quinone <=> Orotate + Hydroquinone (R01868, EC 1.3.5.2). Catalysed by dihydroorotate dehydrogenase: pyrD (FTS_0044).
Step 5: Orotate + 5-Phospho-alpha-D-ribose 1-diphosphate <=> Orotidine 5'-phosphate. Orotidine 5'-phosphate + Diphosphate <=> Orotate + 5-Phospho-alpha-D-ribose 1-diphosphate (R01870, EC 2.4.2.10). Catalysed by orotate phosphoribosyltransferase: pyrE (FTS_0508).
Step 6: Orotidine 5'-phosphate => UMP. Orotidine 5'-phosphate <=> UMP + CO2 (R00965, EC 4.1.1.23). Catalysed by orotidine-5'-phosphate decarboxylase: pyrF (FTS_0043).

[Further reactions]
- Uracil => UMP. UMP + Diphosphate <=> Uracil + 5-Phospho-alpha-D-ribose 1-diphosphate (R00966, EC 2.4.2.9). Catalysed by uracil phosphoribosyltransferase: upp (FTS_1484).
- Uridine => UMP. ATP + Uridine <=> ADP + UMP (R00964, EC 2.7.1.48). Catalysed by uridine kinase: udk (FTS_1498).
- Uridine => UMP. UTP + Uridine <=> UDP + UMP (R00967). Catalysed by uridine kinase: udk.
- Uridine => UMP. GTP + Uridine <=> GDP + UMP (R00968, EC 2.7.1.48). Catalysed by uridine kinase: udk.
- Uridine => UMP. ITP + Uridine <=> IDP + UMP (R00970). Catalysed by uridine kinase: udk.
- Uridine <=> Uracil. Uridine + Orthophosphate <=> Uracil + alpha-D-Ribose 1-phosphate (R01876, EC 2.4.2.3). Catalysed by uridine phosphorylase: udp (FTS_1453).
- Uridine => UMP. dGTP + Uridine <=> dGDP + UMP (R01880). Catalysed by uridine kinase: udk.
- Uridine => UMP. dTTP + Uridine <=> dTDP + UMP (R02097). Catalysed by uridine kinase: udk.
- Uridine => UMP. dCTP + Uridine <=> dCDP + UMP (R02327). Catalysed by uridine kinase: udk.
- Uridine => UMP. dUTP + Uridine <=> dUDP + UMP (R02332). Catalysed by uridine kinase: udk.
- dUMP => dUDP. ATP + dUMP <=> ADP + dUDP (R02098, EC 2.7.4.9). Catalysed by dTMP kinase: tmk.
- Deoxyuridine => dUMP. ATP + Deoxyuridine <=> ADP + dUMP (R02099, EC 2.7.1.21). Catalysed by thymidine kinase: tdk (FTS_0880).
- Deoxyuridine <=> Uracil. Deoxyuridine + Orthophosphate <=> Uracil + 2-Deoxy-D-ribose 1-phosphate (R02484, EC 2.4.2.3). Catalysed by uridine phosphorylase: udp.
- Thymidine => dTMP. ATP + Thymidine <=> ADP + dTMP (R01567, EC 2.7.1.21). Catalysed by thymidine kinase: tdk.
- Cytidine => CMP. ATP + Cytidine <=> ADP + CMP (R00513, EC 2.7.1.48). Catalysed by uridine kinase: udk.
- Cytidine => CMP. UTP + Cytidine <=> UDP + CMP (R00516). Catalysed by uridine kinase: udk.
- CMP <=> CDP. ATP + CMP <=> ADP + CDP (R00512, EC 2.7.4.25). Catalysed by CMP/dCMP kinase: cmk (FTS_0992).
- dCMP <=> dCDP. ATP + dCMP <=> ADP + dCDP (R01665, EC 2.7.4.25). Catalysed by CMP/dCMP kinase: cmk.
- 2'-Deoxy-5-hydroxymethylcytidine-5'-diphosphate => 2'-Deoxy-5-hydroxymethylcytidine-5'-triphosphate. 2'-Deoxy-5-hydroxymethylcytidine-5'-diphosphate + ATP <=> 2'-Deoxy-5-hydroxymethylcytidine-5'-triphosphate + ADP (R00139, EC 2.7.4.6). Catalysed by nucleoside-diphosphate kinase: ndk.
- Deoxycytidine => Deoxyuridine. Deoxycytidine + H2O <=> Deoxyuridine + Ammonia (R02485, EC 3.5.4.5). Catalysed by cytidine deaminase: cdd (FTS_1454).
- dCTP => dUTP. dCTP + H2O <=> dUTP + Ammonia (R02325, EC 3.5.4.13). Catalysed by dCTP deaminase: dcd (FTS_1183).
- Cytidine => CMP. GTP + Cytidine <=> GDP + CMP (R00517, EC 2.7.1.48). Catalysed by uridine kinase: udk.
- Cytidine => CMP. dATP + Cytidine <=> dADP + CMP (R01548). Catalysed by uridine kinase: udk.
- Cytidine => Uridine. Cytidine + H2O <=> Uridine + Ammonia (R01878, EC 3.5.4.5). Catalysed by cytidine deaminase: cdd.
- Cytidine => CMP. dGTP + Cytidine <=> dGDP + CMP (R02091). Catalysed by uridine kinase: udk.
- Cytidine => CMP. dCTP + Cytidine <=> dCDP + CMP (R02371). Catalysed by uridine kinase: udk.
- Cytidine => CMP. dUTP + Cytidine <=> dUDP + CMP (R02372). Catalysed by uridine kinase: udk.

[Modules complete in this genome]
- Pyrimidine ribonucleotide biosynthesis, UMP => UDP/UTP,CDP/CTP (M00052)
- Deoxyribonucleotide biosynthesis, ADP/GDP/CDP/UDP => dATP/dGTP/dCTP/dUTP (M00053)
- Pyrimidine deoxyribonucleotide biosynthesis, UDP => dTTP (M00938)
